Lactobacillus reuteri TD1 (Tjmoutinho/Lactobacillus): Butanoate metabolism
Organism: Limosilactobacillus reuteri TD1
3 reactions and 2 genes.
The model file names no subsystems; reactions are grouped by the subsystem or pathway that their identifiers have in BiGG, VMH, KEGG or MetaCyc, so a group may be only a fragment of its pathway.

1. (R,R)-Butane-2,3-diol:NAD+ oxidoreductase (rxn02112_c), EC 1.1.1.4
   NAD + BDOH ⇌ NADH + H+ + ACTN  (cytosol)
   Genes: 1358027_._3_._peg_._1522

2. (R)-Acetoin racemase (rxn02115_c), EC 5.1.2.4
   ACTN ⇌ (S)-Acetoin  (cytosol)
   Genes: 1358027_._3_._peg_._1250

3. Acetoin:NAD+ oxidoreductase (rxn01685_c), EC 1.1.1.-, 1.1.1.304, 1.1.1.5
   NAD + ACTN ⇌ NADH + H+ + DTYL  (cytosol)
   Genes: 1358027_._3_._peg_._1522

Genes: 1358027_._3_._peg_._1522, 1358027_._3_._peg_._1250